One subsystem of AGORA2 Streptococcus agalactiae NEM316, a genome-scale metabolic model of Streptococcus agalactiae NEM316, version 2.01: 467 reactions and 130 genes (part 3 of 3).

- N-Hydroxylated Phenacetin Glucuronide [extracellular space] + H+ [extracellular space] -> N-Hydroxylated Phenacetin Glucuronide [cytosol] + H+ [cytosol]. Glucuronate transport in via proton symport N-Hydroxylated Phenacetin Glucuronide, no gene assigned.
- N-Hydroxylated Phenacetin [cytosol] -> N-Hydroxylated Phenacetin [extracellular space]. beta-glucuronidase reaction product export N-Hydroxylated Phenacetin, no gene assigned.
- O2 [extracellular space] -> O2 [cytosol]. O2 transport in via diffusion, no gene assigned.
- H+ [extracellular space] + O-Desmethylepigalantamine Glucuronide [extracellular space] -> H+ [cytosol] + O-Desmethylepigalantamine Glucuronide [cytosol]. Glucuronate transport in via proton symport O-Desmethylepigalantamine Glucuronide, no gene assigned.
- O-Desmethylepigalantamine [cytosol] -> O-Desmethylepigalantamine [extracellular space]. beta-glucuronidase reaction product export O-Desmethylepigalantamine, no gene assigned.
- H+ [extracellular space] + O-Desmethylgalantamine Glucuronide [extracellular space] -> H+ [cytosol] + O-Desmethylgalantamine Glucuronide [cytosol]. Glucuronate transport in via proton symport O-Desmethylgalantamine Glucuronide, no gene assigned.
- O-Desmethylgalantamine [cytosol] -> O-Desmethylgalantamine [extracellular space]. beta-glucuronidase reaction product export O-Desmethylgalantamine, no gene assigned.
- H+ [extracellular space] + Etravarine Monohydroxylated Glucuronide (M7) [extracellular space] -> H+ [cytosol] + Etravarine Monohydroxylated Glucuronide (M7) [cytosol]. Glucuronate transport in via proton symport Etravarine Monohydroxylated Glucuronide (M7), no gene assigned.
- Etravarine Monohydroxylated (M1, M2, M3) [cytosol] -> Etravarine Monohydroxylated (M1, M2, M3) [extracellular space]. beta-glucuronidase reaction product export Etravarine Monohydroxylated (M1  M2  M3), no gene assigned.
- H+ [extracellular space] + Phenobarbital O-Glucuronide [extracellular space] -> H+ [cytosol] + Phenobarbital O-Glucuronide [cytosol]. Glucuronate transport in via proton symport Phenobarbital O-Glucuronide, no gene assigned.
- P-Hydroxyphenobarbital [cytosol] -> P-Hydroxyphenobarbital [extracellular space]. beta-glucuronidase reaction product export P-Hydroxyphenobarbital, no gene assigned.
- H+ [extracellular space] + L-phenylalanine [extracellular space] <-> H+ [cytosol] + L-phenylalanine [cytosol]. L-phenylalanine reversible transport via proton symport, no gene assigned. MetaNetX MNXR29122.
- H+ [extracellular space] + 3-(3-Hydroxyphenyl)Propionate Glucuronide [extracellular space] -> H+ [cytosol] + 3-(3-Hydroxyphenyl)Propionate Glucuronide [cytosol]. Glucuronate transport in via proton symport 3-(3-Hydroxyphenyl)Propionate Glucuronide, no gene assigned.
- p-hydroxyphenylpropionic acid [cytosol] -> p-hydroxyphenylpropionic acid [extracellular space]. beta-glucuronidase reaction product export 3-(3-hydroxyphenyl)propionate, no gene assigned.
- H+ [extracellular space] + Phenacetin Glucuronide [extracellular space] -> H+ [cytosol] + Phenacetin Glucuronide [cytosol]. Glucuronate transport in via proton symport Phenacetin Glucuronide, no gene assigned.
- ATP [cytosol] + H2O [cytosol] + phosphate [extracellular space] -> ADP [cytosol] + H+ [cytosol] + 2 phosphate [cytosol]. phosphate transport via ABC system (EC 3.6.3.27), encoded by (GBS_RS10165 or GBS_RS05520) and (GBS_RS05525 or GBS_RS10170) and (GBS_RS10160 or GBS_RS05515) and (GBS_RS05505 or GBS_RS10155 or GBS_RS05510). MetaNetX MNXR4293.
- ATP [cytosol] + H2O [cytosol] + (R)-Pantothenate [extracellular space] -> ADP [cytosol] + H+ [cytosol] + phosphate [cytosol] + (R)-Pantothenate [cytosol]. Pantothenate transport via ECF transporter, encoded by 211110.3.1129.peg.
- H+ [extracellular space] + Probenecid Acyl Beta-D-Glucuronide [extracellular space] -> H+ [cytosol] + Probenecid Acyl Beta-D-Glucuronide [cytosol]. Glucuronate transport in via proton symport Probenecid Acyl Beta-D-Glucuronide, no gene assigned.
- Probenecid [cytosol] -> Probenecid [extracellular space]. beta-glucuronidase reaction product export Probenecid, no gene assigned.
- H+ [extracellular space] + Prontosil Glucuronide [extracellular space] -> H+ [cytosol] + Prontosil Glucuronide [cytosol]. Glucuronate transport in via proton symport Prontosil Glucuronide, no gene assigned.
- Prontosil [cytosol] -> Prontosil [extracellular space]. beta-glucuronidase reaction product export Prontosil, no gene assigned.
- H+ [extracellular space] + Propranolol Glucuronide [extracellular space] -> H+ [cytosol] + Propranolol Glucuronide [cytosol]. Glucuronate transport in via proton symport Propranolol Glucuronide, no gene assigned.
- Propranolol [cytosol] -> Propranolol [extracellular space]. beta-glucuronidase reaction product export Propranolol, no gene assigned.
- ATP [cytosol] + H2O [cytosol] + L-proline [extracellular space] -> ADP [cytosol] + H+ [cytosol] + phosphate [cytosol] + L-proline [cytosol]. L-proline transport via ABC system, encoded by GBS_RS10835 or GBS_RS10840. MetaNetX MNXR4453.
- H+ [extracellular space] + Paroxetine Mii Glucuronide [extracellular space] -> H+ [cytosol] + Paroxetine Mii Glucuronide [cytosol]. Glucuronate transport in via proton symport Paroxetine Mii Glucuronide, no gene assigned.
- Paroxetine Mii [cytosol] -> Paroxetine Mii [extracellular space]. beta-glucuronidase reaction product export Paroxetine Mii, no gene assigned.
- H+ [extracellular space] + Paroxetine Mi Glucuronide [extracellular space] -> H+ [cytosol] + Paroxetine Mi Glucuronide [cytosol]. Glucuronate transport in via proton symport Paroxetine Mi Glucuronide, no gene assigned.
- Paroxetine Mi [cytosol] -> Paroxetine Mi [extracellular space]. beta-glucuronidase reaction product export Paroxetine Mi, no gene assigned.
- ATP [cytosol] + H2O [cytosol] + Putrescine [extracellular space] -> ADP [cytosol] + H+ [cytosol] + phosphate [cytosol] + Putrescine [cytosol]. Putrescine-ABC transport (EC 3.6.3.31), encoded by unknown gene and GBS_RS06250 and unknown gene and GBS_RS06260 and GBS_RS06265 and GBS_RS06255 and unknown gene. MetaNetX MNXR29076.
- H+ [extracellular space] + pitavastatin-glucuronide [extracellular space] -> H+ [cytosol] + pitavastatin-glucuronide [cytosol]. Glucuronate transport in via proton symport pitavastatin-glucuronide, no gene assigned.
- pitavastatin [cytosol] -> pitavastatin [extracellular space]. beta-glucuronidase reaction product export pitavastatin, no gene assigned.
- H+ [extracellular space] + pravastatin glucuronide [extracellular space] -> H+ [cytosol] + pravastatin glucuronide [cytosol]. Glucuronate transport in via proton symport pravastatin glucuronide, no gene assigned.
- pravastatin [cytosol] -> pravastatin [extracellular space]. beta-glucuronidase reaction product export pravastatin, no gene assigned.
- ATP [cytosol] + H2O [cytosol] + Ubiquinone-8 [extracellular space] -> ADP [cytosol] + H+ [cytosol] + phosphate [cytosol] + Ubiquinone-8 [cytosol]. Ubiquinone-8 uptake via ABC transporter, no gene assigned.
- H+ [extracellular space] + Lactam N-Glucuronide Of R406 [extracellular space] -> H+ [cytosol] + Lactam N-Glucuronide Of R406 [cytosol]. Glucuronate transport in via proton symport Lactam N-Glucuronide Of R406, no gene assigned.
- R406 [cytosol] -> R406 [extracellular space]. beta-glucuronidase reaction product export R406, no gene assigned.
- H+ [extracellular space] + Glucuronide R529 [extracellular space] -> H+ [cytosol] + Glucuronide R529 [cytosol]. Glucuronate transport in via proton symport Glucuronide R529, no gene assigned.
- R529 [cytosol] -> R529 [extracellular space]. beta-glucuronidase reaction product export R529, no gene assigned.
- Regorafenib [cytosol] -> Regorafenib [extracellular space]. beta-glucuronidase reaction product export regorafenib, no gene assigned.
- H+ [extracellular space] + Repaglinide Acyl-Beta-D-Glucuronide [extracellular space] -> H+ [cytosol] + Repaglinide Acyl-Beta-D-Glucuronide [cytosol]. Glucuronate transport in via proton symport Repaglinide Acyl-Beta-D-Glucuronide, no gene assigned.
- Repaglinide [cytosol] -> Repaglinide [extracellular space]. beta-glucuronidase reaction product export Repaglinide, no gene assigned.
- H+ [extracellular space] + Riboflavin [extracellular space] <-> H+ [cytosol] + Riboflavin [cytosol]. riboflavin transport in via proton symport reversible, encoded by GBS_RS07740. MetaNetX MNXR4624.
- H+ [extracellular space] + SKF 104557 Carbamyl Glucuronide [extracellular space] -> H+ [cytosol] + SKF 104557 Carbamyl Glucuronide [cytosol]. Glucuronate transport in via proton symport SKF 104557 Carbamyl Glucuronide, no gene assigned.
- SKF 104557 (N-Despropyl Ropinirole) [cytosol] -> SKF 104557 (N-Despropyl Ropinirole) [extracellular space]. beta-glucuronidase reaction product export SKF 104557  (N-Despropyl Ropinirole), no gene assigned.
- H+ [extracellular space] + SKF 96990 Glucuronide [extracellular space] -> H+ [cytosol] + SKF 96990 Glucuronide [cytosol]. Glucuronate transport in via proton symport SKF 96990 Glucuronide, no gene assigned.
- SKF 96990 [cytosol] -> SKF 96990 [extracellular space]. beta-glucuronidase reaction product export SKF 96990, no gene assigned.
- H+ [extracellular space] + SKF 89124 Glucuronide [extracellular space] -> H+ [cytosol] + SKF 89124 Glucuronide [cytosol]. Glucuronate transport in via proton symport SKF 89124 Glucuronide, no gene assigned.
- Hydroxy Ropinirole [cytosol] -> Hydroxy Ropinirole [extracellular space]. beta-glucuronidase reaction product export Hydroxy Ropinirole, no gene assigned.
- H+ [extracellular space] + rosuvastatin-glucuronide [extracellular space] -> H+ [cytosol] + rosuvastatin-glucuronide [cytosol]. Glucuronate transport in via proton symport rosuvastatin-glucuronide, no gene assigned.
- rosuvastatin [cytosol] -> rosuvastatin [extracellular space]. beta-glucuronidase reaction product export rosuvastatin, no gene assigned.
- R-6-Hydroxywarfarin Glucuronate [extracellular space] + H+ [extracellular space] -> R-6-Hydroxywarfarin Glucuronate [cytosol] + H+ [cytosol]. Glucuronate transport in via proton symport R-6-Hydroxywarfarin Glucuronate, no gene assigned.
- R-6-Hydroxywarfarin [cytosol] -> R-6-Hydroxywarfarin [extracellular space]. beta-glucuronidase reaction product export R-6-Hydroxywarfarin, no gene assigned.
- R-7-Hydroxy Warfarin Glucuronate [extracellular space] + H+ [extracellular space] -> R-7-Hydroxy Warfarin Glucuronate [cytosol] + H+ [cytosol]. Glucuronate transport in via proton symport R-7-Hydroxy Warfarin Glucuronate, no gene assigned.
- R-7-Hydroxywarfarin [cytosol] -> R-7-Hydroxywarfarin [extracellular space]. beta-glucuronidase reaction product export R-7-Hydroxywarfarin, no gene assigned.
- R-8-Hydroxywarfarin Glucuronate [extracellular space] + H+ [extracellular space] -> R-8-Hydroxywarfarin Glucuronate [cytosol] + H+ [cytosol]. Glucuronate transport in via proton symport R-8-Hydroxywarfarin Glucuronate, no gene assigned.
- R-8-Hydroxywarfarin [cytosol] -> R-8-Hydroxywarfarin [extracellular space]. beta-glucuronidase reaction product export R-8-Hydroxywarfarin, no gene assigned.
- Phosphoenolpyruvate [cytosol] + Salicin [extracellular space] -> Pyruvate [cytosol] + Salicin 6-phosphate [cytosol]. salicin transport via PEP:Pyr PTS, encoded by GBS_RS04600 and (GBS_RS01735 or GBS_RS04450) and (GBS_RS01735 or GBS_RS04450) and unknown gene and (GBS_RS04450 or GBS_RS01735). MetaNetX MNXR55898.
- Phosphoenolpyruvate [cytosol] + D-glucitol [extracellular space] -> Pyruvate [cytosol] + D-Sorbitol 6-phosphate [cytosol]. D sorbitol transport via PEPPyr PTS, encoded by GBS_RS04600 and unknown genes. MetaNetX MNXR4785.
- Sb-611855 (Intermediate Of M3) [cytosol] -> Sb-611855 (Intermediate Of M3) [extracellular space]. beta-glucuronidase reaction product export Sb-611855 (Intermediate Of M3), no gene assigned.
- Sb_Y (Intermediate Of M4) [cytosol] -> Sb_Y (Intermediate Of M4) [extracellular space]. beta-glucuronidase reaction product export Sb_Y (Intermediate Of M4), no gene assigned.
- H+ [extracellular space] + SCH 488128 [extracellular space] -> H+ [cytosol] + SCH 488128 [cytosol]. Glucuronate transport in via proton symport SCH 488128, no gene assigned.
- H+ [extracellular space] + SCH 57871 Glucuronide [extracellular space] -> H+ [cytosol] + SCH 57871 Glucuronide [cytosol]. Glucuronate transport in via proton symport SCH 57871 Glucuronide, no gene assigned.
- SCH 57871 [cytosol] -> SCH 57871 [extracellular space]. beta-glucuronidase reaction product export SCH 57871, no gene assigned.
- H+ [extracellular space] + L-serine [extracellular space] <-> H+ [cytosol] + L-serine [cytosol]. L-serine reversible transport via proton symport, no gene assigned. MetaNetX MNXR104352.
- H+ [extracellular space] + Nw 1689 Acyl Glucuronide [extracellular space] -> H+ [cytosol] + Nw 1689 Acyl Glucuronide [cytosol]. Glucuronate transport in via proton symport Nw 1689 Acyl Glucuronide, no gene assigned.
- Nw 1689 (N-Dealkylated Safinamide) [cytosol] -> Nw 1689 (N-Dealkylated Safinamide) [extracellular space]. beta-glucuronidase reaction product export Nw 1689 (N-Dealkylated Safinamide), no gene assigned.
- H+ [extracellular space] + Sulfathiazole Glucuronide [extracellular space] -> H+ [cytosol] + Sulfathiazole Glucuronide [cytosol]. Glucuronate transport in via proton symport Sulfathiazole Glucuronide, no gene assigned.
- Sulfathiazole [cytosol] -> Sulfathiazole [extracellular space]. beta-glucuronidase reaction product export Sulfathiazole, no gene assigned.
- H+ [extracellular space] + simvastatin-acyl-glucuronide [extracellular space] -> H+ [cytosol] + simvastatin-acyl-glucuronide [cytosol]. Glucuronate transport in via proton symport simvastatin-acyl-glucuronide, no gene assigned.
- H+ [extracellular space] + 2-Sulfamoylacetylphenol Glucuronide [extracellular space] -> H+ [cytosol] + 2-Sulfamoylacetylphenol Glucuronide [cytosol]. Glucuronate transport in via proton symport 2-Sulfamoylacetylphenol Glucuronide, no gene assigned.
- 2-Sulfamoylacetylphenol [cytosol] -> 2-Sulfamoylacetylphenol [extracellular space]. beta-glucuronidase reaction product export 2-Sulfamoylacetylphenol, no gene assigned.
- simvastatin dihydroxy acid form [cytosol] -> simvastatin dihydroxy acid form [extracellular space]. beta-glucuronidase reaction product export simvastatin dihydroxy acid form, no gene assigned.
- H+ [extracellular space] + SN38 glucuronide [extracellular space] -> H+ [cytosol] + SN38 glucuronide [cytosol]. Glucuronate transport in via proton symport SN38 glucuronide, no gene assigned.
- SN-38 [cytosol] -> SN-38 [extracellular space]. beta-glucuronidase reaction product export SN-38 (active metabolite of irinotecan), no gene assigned.
- H+ [extracellular space] + sulfate [extracellular space] <-> H+ [cytosol] + sulfate [cytosol]. sulfate transport in via proton symport, no gene assigned. MetaNetX MNXR4870.
- ATP [cytosol] + H2O [cytosol] + Spermidine [extracellular space] -> ADP [cytosol] + H+ [cytosol] + phosphate [cytosol] + Spermidine [cytosol]. spermidine transport via ABC system (EC 3.6.3.31), encoded by GBS_RS06265 and GBS_RS06255 and unknown gene and GBS_RS06250 and unknown gene and GBS_RS06260 and unknown gene. MetaNetX MNXR29075.
- H+ [extracellular space] + Sulfinpyrazone Glucuronide [extracellular space] -> H+ [cytosol] + Sulfinpyrazone Glucuronide [cytosol]. Glucuronate transport in via proton symport Sulfinpyrazone Glucuronide, no gene assigned.
- H+ [extracellular space] + Sulfinpyrazone Sulfone Glucuronide [extracellular space] -> H+ [cytosol] + Sulfinpyrazone Sulfone Glucuronide [cytosol]. Glucuronate transport in via proton symport Sulfinpyrazone Sulfone Glucuronide, no gene assigned.
- Sulfinpyrazone Sulfone [cytosol] -> Sulfinpyrazone Sulfone [extracellular space]. beta-glucuronidase reaction product export Sulfinpyrazone Sulfone, no gene assigned.
- Sulfinpyrazone [cytosol] -> Sulfinpyrazone [extracellular space]. beta-glucuronidase reaction product export Sulfinpyrazone, no gene assigned.
- H+ [extracellular space] + Sitagliptin M3 (Ether Glucuronide Conjugate Of A Hydroxylated Derivative) [extracellular space] -> H+ [cytosol] + Sitagliptin M3 (Ether Glucuronide Conjugate Of A Hydroxylated Derivative) [cytosol]. Glucuronate transport in via proton symport Sitagliptin M3 (Ether Glucuronide Conjugate Of A Hydroxylated Derivative), no gene assigned.
- H+ [extracellular space] + Sitagliptin M4 (N-Carbomyl Glucuronide Conjugate) [extracellular space] -> H+ [cytosol] + Sitagliptin M4 (N-Carbomyl Glucuronide Conjugate) [cytosol]. Glucuronate transport in via proton symport Sitagliptin M4 (N-Carbomyl Glucuronide Conjugate), no gene assigned.
- Sitagliptin [cytosol] -> Sitagliptin [extracellular space]. beta-glucuronidase reaction product export Sitagliptin, no gene assigned.
- Succinate [cytosol] <-> Succinate [extracellular space]. Succinate transport via diffusion, no gene assigned.
- Phosphoenolpyruvate [cytosol] + Sucrose [extracellular space] -> Pyruvate [cytosol] + Sucrose 6-phosphate [cytosol]. sucrose transport via PEP:Pyr PTS (EC 2.7.1.69), encoded by GBS_RS04600 and GBS_RS09065 and unknown gene and GBS_RS09065. MetaNetX MNXR4963.
- S-4-Hydroxywarfarin Glucuronate [extracellular space] + H+ [extracellular space] -> S-4-Hydroxywarfarin Glucuronate [cytosol] + H+ [cytosol]. Glucuronate transport in via proton symport S-4-Hydroxywarfarin Glucuronate, no gene assigned.
- S-4-Hydroxywarfarin [cytosol] -> S-4-Hydroxywarfarin [extracellular space]. beta-glucuronidase reaction product export S-4-Hydroxywarfarin, no gene assigned.
- S-6-Hydroxywarfarin Glucuronate [extracellular space] + H+ [extracellular space] -> S-6-Hydroxywarfarin Glucuronate [cytosol] + H+ [cytosol]. Glucuronate transport in via proton symport S-6-Hydroxywarfarin Glucuronate, no gene assigned.
- S-6-Hydroxywarfarin [cytosol] -> S-6-Hydroxywarfarin [extracellular space]. beta-glucuronidase reaction product export S-6-Hydroxywarfarin, no gene assigned.
- H+ [extracellular space] + N-(2-Methyl-3-Chlorophenyl)-Anthranilic Acid [extracellular space] -> H+ [cytosol] + N-(2-Methyl-3-Chlorophenyl)-Anthranilic Acid [cytosol]. Glucuronate transport in via proton symport N-(2-Methyl-3-Chlorophenyl)-Anthranilic Acid, no gene assigned.
- H+ [extracellular space] + Troglitazone Glucuronide [extracellular space] -> H+ [cytosol] + Troglitazone Glucuronide [cytosol]. Glucuronate transport in via proton symport Troglitazone Glucuronide, no gene assigned.
- Troglitazone [cytosol] -> Troglitazone [extracellular space]. beta-glucuronidase reaction product export Troglitazone, no gene assigned.
- ATP [cytosol] + H2O [cytosol] + Thiamin [extracellular space] -> ADP [cytosol] + H+ [cytosol] + phosphate [cytosol] + Thiamin [cytosol]. thiamine transport via ABC system, encoded by 211110.3.858.peg. MetaNetX MNXR5051.
- H+ [extracellular space] + L-threonine [extracellular space] <-> H+ [cytosol] + L-threonine [cytosol]. L-threonine reversible transport via proton symport, no gene assigned. MetaNetX MNXR5067.
- thiomethyl-sulphoxide-conjugate-acetaminophen [cytosol] -> thiomethyl-sulphoxide-conjugate-acetaminophen [extracellular space]. beta-glucuronidase reaction product export thiomethyl-sulphoxide-conjugate-acetaminophen, no gene assigned.
- Tolfenamic Acid 1A [cytosol] -> Tolfenamic Acid 1A [extracellular space]. beta-glucuronidase reaction product export Tolfenamic Acid 1A, no gene assigned.
- Tolfenamic Acid 1B [cytosol] -> Tolfenamic Acid 1B [extracellular space]. beta-glucuronidase reaction product export Tolfenamic Acid 1B, no gene assigned.
- Tolfenamic Acid 1X [cytosol] -> Tolfenamic Acid 1X [extracellular space]. beta-glucuronidase reaction product export Tolfenamic Acid 1X, no gene assigned.
- Tolfenamic Acid 2A [cytosol] -> Tolfenamic Acid 2A [extracellular space]. beta-glucuronidase reaction product export Tolfenamic Acid 2A, no gene assigned.
- Tolfenamic Acid 2 [cytosol] -> Tolfenamic Acid 2 [extracellular space]. beta-glucuronidase reaction product export Tolfenamic Acid 2, no gene assigned.
- Tolfenamic Acid 3 [cytosol] -> Tolfenamic Acid 3 [extracellular space]. beta-glucuronidase reaction product export Tolfenamic Acid 3, no gene assigned.
- Tolfenamic Acid 4 [cytosol] -> Tolfenamic Acid 4 [extracellular space]. beta-glucuronidase reaction product export Tolfenamic Acid 4, no gene assigned.
- H+ [extracellular space] + N-(2-Hydroxymethyl-3-Chlorophenyl)-Anthranilic Acid [extracellular space] -> H+ [cytosol] + N-(2-Hydroxymethyl-3-Chlorophenyl)-Anthranilic Acid [cytosol]. Glucuronate transport in via proton symport N-(2-Hydroxymethyl-3-Chlorophenyl)-Anthranilic Acid, no gene assigned.
- H+ [extracellular space] + N-(2-Hydroxymethyl-3-Chloro-4-Hydroxyphenyl)-Anthranilic Acid [extracellular space] -> H+ [cytosol] + N-(2-Hydroxymethyl-3-Chloro-4-Hydroxyphenyl)-Anthranilic Acid [cytosol]. Glucuronate transport in via proton symport N-(2-Hydroxymethyl-3-Chloro-4-Hydroxyphenyl)-Anthranilic Acid, no gene assigned.
- H+ [extracellular space] + N-(2-Formyl-3-Chlorophenyl) Anthranilic Acid [extracellular space] -> H+ [cytosol] + N-(2-Formyl-3-Chlorophenyl) Anthranilic Acid [cytosol]. Glucuronate transport in via proton symport N-(2-Formyl-3-Chlorophenyl) Anthranilic Acid, no gene assigned.
- H+ [extracellular space] + Tolfenamic Acid M4A [extracellular space] -> H+ [cytosol] + Tolfenamic Acid M4A [cytosol]. Glucuronate transport in via proton symport Tolfenamic Acid M4A, no gene assigned.
- H+ [extracellular space] + N-(2-Methyl-3- Chloro-4-Hydroxyphenyl)-Anthranilic Acid [extracellular space] -> H+ [cytosol] + N-(2-Methyl-3- Chloro-4-Hydroxyphenyl)-Anthranilic Acid [cytosol]. Glucuronate transport in via proton symport N-(2-Methyl-3- Chloro-4-Hydroxyphenyl)-Anthranilic Acid, no gene assigned.
- H+ [extracellular space] + Tolfenamic Acid M5A [extracellular space] -> H+ [cytosol] + Tolfenamic Acid M5A [cytosol]. Glucuronate transport in via proton symport Tolfenamic Acid M5A, no gene assigned.
- H+ [extracellular space] + Tolfenamic Acid M5B [extracellular space] -> H+ [cytosol] + Tolfenamic Acid M5B [cytosol]. Glucuronate transport in via proton symport Tolfenamic Acid M5B, no gene assigned.
- H+ [extracellular space] + N-(2-Carboxy-3-Chlorophenyl)-Anthranilic Acid [extracellular space] -> H+ [cytosol] + N-(2-Carboxy-3-Chlorophenyl)-Anthranilic Acid [cytosol]. Glucuronate transport in via proton symport N-(2-Carboxy-3-Chlorophenyl)-Anthranilic Acid, no gene assigned.
- H+ [extracellular space] + N-(2-Methyl-3-Chloro-4-Metoxyphenyl)-Anthranilic Acid [extracellular space] -> H+ [cytosol] + N-(2-Methyl-3-Chloro-4-Metoxyphenyl)-Anthranilic Acid [cytosol]. Glucuronate transport in via proton symport N-(2-Methyl-3-Chloro-4-Metoxyphenyl)-Anthranilic Acid, no gene assigned.
- Tolfenamic Acid [cytosol] -> Tolfenamic Acid [extracellular space]. beta-glucuronidase reaction product export Tolfenamic Acid, no gene assigned.
- H+ [extracellular space] + Telmisartan Glucuronide [extracellular space] -> H+ [cytosol] + Telmisartan Glucuronide [cytosol]. Glucuronate transport in via proton symport Telmisartan Glucuronide, no gene assigned.
- Telmisartan [cytosol] -> Telmisartan [extracellular space]. beta-glucuronidase reaction product export Telmisartan, no gene assigned.
- thiomethyl-conjugate-acetaminophen [cytosol] -> thiomethyl-conjugate-acetaminophen [extracellular space]. beta-glucuronidase reaction product export thiomethyl-conjugate-acetaminophen, no gene assigned.
- H+ [extracellular space] + Tolcapone N-Acetyl Amino Glucuronide [extracellular space] -> H+ [cytosol] + Tolcapone N-Acetyl Amino Glucuronide [cytosol]. Glucuronate transport in via proton symport Tolcapone N-Acetyl Amino Glucuronide, no gene assigned.
- Tolcapone N-Acetyl Amino Metabolite [cytosol] -> Tolcapone N-Acetyl Amino Metabolite [extracellular space]. beta-glucuronidase reaction product export Tolcapone N-Acetyl Amino Metabolite, no gene assigned.
- H+ [extracellular space] + Tolcapone Amine Glucuronide [extracellular space] -> H+ [cytosol] + Tolcapone Amine Glucuronide [cytosol]. Glucuronate transport in via proton symport Tolcapone Amine Glucuronide, no gene assigned.
- Tolcapone Amine Derivative [cytosol] -> Tolcapone Amine Derivative [extracellular space]. beta-glucuronidase reaction product export Tolcapone Amine Derivative, no gene assigned.
- H+ [extracellular space] + Tolcapone 3-Beta-D-Glucuronide [extracellular space] -> H+ [cytosol] + Tolcapone 3-Beta-D-Glucuronide [cytosol]. Glucuronate transport in via proton symport Tolcapone 3-Beta-D-Glucuronide, no gene assigned.
- Tolcapone [cytosol] -> Tolcapone [extracellular space]. beta-glucuronidase reaction product export Tolcapone?è, no gene assigned.
- Tempol Hydroxylamine [cytosol] -> Tempol Hydroxylamine [extracellular space]. beta-glucuronidase reaction product export Tempol Hydroxylamine, no gene assigned.
- H+ [extracellular space] + Tempol 1-O-Glucuronide And 4-O-Glucoside [extracellular space] -> H+ [cytosol] + Tempol 1-O-Glucuronide And 4-O-Glucoside [cytosol]. Glucuronate transport in via proton symport Tempol 1-O-Glucuronide And 4-O-Glucoside, no gene assigned.
- H+ [extracellular space] + Tempol 4-O-Glucuronide [extracellular space] -> H+ [cytosol] + Tempol 4-O-Glucuronide [cytosol]. Glucuronate transport in via proton symport Tempol 4-O-Glucuronide, no gene assigned.
- Tempol 4-O-Glucoside [cytosol] -> Tempol 4-O-Glucoside [extracellular space]. beta-glucuronidase reaction product export Tempol 4-O-Glucoside, no gene assigned.
- Phosphoenolpyruvate [cytosol] + Trehalose [extracellular space] -> Pyruvate [cytosol] + alpha,alpha-Trehalose 6-phosphate [cytosol]. trehalose transport via PEP:Pyr PTS (EC 2.7.1.69), encoded by GBS_RS01220 and unknown gene and GBS_RS01220 and GBS_RS04600. MetaNetX MNXR5126.
- H+ [extracellular space] + L-tryptophan [extracellular space] <-> H+ [cytosol] + L-tryptophan [cytosol]. L-tryptophan reversible transport via proton symport, no gene assigned. MetaNetX MNXR5145.
- H+ [extracellular space] + thiomethyl-sulphoxide-acetaminophen-glucuronide [extracellular space] -> H+ [cytosol] + thiomethyl-sulphoxide-acetaminophen-glucuronide [cytosol]. Glucuronate transport in via proton symport thiomethyl-sulphoxide-acetaminophen-glucuronide, no gene assigned.
- H+ [extracellular space] + L-tyrosine [extracellular space] <-> H+ [cytosol] + L-tyrosine [cytosol]. L-tyrosine reversible transport via proton symport, no gene assigned. MetaNetX MNXR5180.
- H+ [extracellular space] + uracil [extracellular space] -> H+ [cytosol] + uracil [cytosol]. uracil transport in via proton symport, encoded by WP_000174081.1 or GBS_RS06420.
- ATP [cytosol] + H2O [cytosol] + L-valine [extracellular space] -> ADP [cytosol] + H+ [cytosol] + phosphate [cytosol] + L-valine [cytosol]. L-valine transport via ABC system, encoded by 211110.3.1667_24.peg or 211110.3.1668_25.peg or 211110.3.1669_26.peg or 211110.3.1670_23.peg or 211110.3.1671_22.peg. MetaNetX MNXR5322.
- L-valine [extracellular space] <-> L-valine [cytosol]. L-Valine Transport via Diffusion (Extracellular to Cytosol), encoded by 211110.3.2057_29.peg. MetaNetX MNXR105190.
- H+ [extracellular space] + L-valine [extracellular space] -> H+ [cytosol] + L-valine [cytosol]. L valine transport in via proton symport, encoded by GBS_RS08810 or GBS_RS08445.
- Sodium [extracellular space] + L-valine [extracellular space] -> Sodium [cytosol] + L-valine [cytosol]. L-Valine Transport in via Sodium Symport, encoded by 211110.3.1723_27.peg. MetaNetX MNXR105189.
- H+ [extracellular space] + Xanthine [extracellular space] -> H+ [cytosol] + Xanthine [cytosol]. xanthine transport in via proton symport, encoded by 211110.3.1145.peg.
- Chloride [extracellular space] <-> Chloride [cytosol]. Major Facilitator(MFS) TCDB:2.A.1.14.6, encoded by GBS_RS06630 or GBS_RS03380. MetaNetX MNXR1218.
- 7-Aminoclonazepam [extracellular space] <-> 7-Aminoclonazepam [cytosol]. 7-Aminoclonazepam transport, reversible, hypothetical reaction, no gene assigned.
- 7-Amino Nitrozepam [extracellular space] <-> 7-Amino Nitrozepam [cytosol]. 7-Amino Nitrozepam transport, reversible, hypothetical reaction, no gene assigned.
- Clonazepam [extracellular space] <-> Clonazepam [cytosol]. Clonazepam transport, reversible, hypothetical reaction, no gene assigned.
- 1,4-Dihydroxy-2-naphthoate [extracellular space] <-> 1,4-Dihydroxy-2-naphthoate [cytosol]. Transport of 1,4-Dihydroxy-2-naphthoate, hypothetical reaction, no gene assigned.
- Nitrosochloramphenicol [extracellular space] <-> Nitrosochloramphenicol [cytosol]. Nitrosochloramphenicol transport, reversible, hypothetical reaction, no gene assigned.
- Nitrazepam, Benzalin, Neozepam [extracellular space] <-> Nitrazepam, Benzalin, Neozepam [cytosol]. Nitrazepam transport, reversible, hypothetical reaction, no gene assigned.
- Cadmium [cytosol] + H+ [extracellular space] + potassium [extracellular space] <-> Cadmium [extracellular space] + H+ [cytosol] + potassium [cytosol]. cadmium transport out via antiport, reversible, encoded by GBS_RS02775. MetaNetX MNXR79902.
- potassium [extracellular space] <-> potassium [cytosol]. potassium transport via uniport reversible (facilitated diffusion), no gene assigned. MetaNetX MNXR3189.
- H+ [extracellular space] + potassium [cytosol] -> H+ [cytosol] + potassium [extracellular space]. potassium proton antiporter irreversible, encoded by (GBS_RS08595 or GBS_RS08780) or (GBS_RS08590 or GBS_RS08785).
- H+ [extracellular space] + potassium [extracellular space] + Zinc [cytosol] <-> H+ [cytosol] + potassium [cytosol] + Zinc [extracellular space]. Zinc transport out via antiport, encoded by GBS_RS02775. MetaNetX MNXR27629.
- ATP [cytosol] + H2O [cytosol] + Zinc [extracellular space] -> ADP [cytosol] + H+ [cytosol] + phosphate [cytosol] + Zinc [cytosol]. zinc transport via ABC system (EC 3.6.3.5), encoded by GBS_RS01040 and unknown gene and GBS_RS01035. MetaNetX MNXR5385.
- Chloramphenicol [cytosol] -> Chloramphenicol [extracellular space]. beta-glucuronidase reaction product export Chloramphenicol, no gene assigned.
- Chloramphenicol [extracellular space] <-> Chloramphenicol [cytosol]. Chloramphenicol transport, reversible, hypothetical reaction, no gene assigned.
- ATP [cytosol] + Cu2+ [extracellular space] + H2O [cytosol] -> ADP [cytosol] + Cu2+ [cytosol] + H+ [cytosol] + phosphate [cytosol]. Copper transport via ABC system (EC 3.6.3.4), encoded by GBS_RS02495 or QOR44_RS02150 [WP_000013400.1]. MetaNetX MNXR19990.
- ATP [cytosol] + Cu2+ [cytosol] + H2O [cytosol] -> ADP [cytosol] + Cu2+ [extracellular space] + H+ [cytosol] + phosphate [cytosol]. Copper export via ATPase (EC 3.6.3, 3.6.3.4), encoded by QOR44_RS02150 [WP_000013400.1] or GBS_RS02495. MetaNetX MNXR19990.
- H+ [extracellular space] + Hesperetin 3-O-Glucuronide (Aglycone Of Hesperidin) [extracellular space] -> H+ [cytosol] + Hesperetin 3-O-Glucuronide (Aglycone Of Hesperidin) [cytosol]. Glucuronate transport in via proton symport Hesperetin 3-O-Glucuronide (Aglycone Of Hesperidin), no gene assigned.
- Hesperetin 3-O-Glucuronide (Aglycone Of Hesperidin) [cytosol] -> Hesperetin 3-O-Glucuronide (Aglycone Of Hesperidin) [extracellular space]. beta-glucuronidase reaction product export Hesperetin 3-O-Glucuronide (Aglycone Of Hesperidin), no gene assigned.
- H+ [extracellular space] + Hesperetin 7-O-Glucuronide (Aglycone Of Hesperidin) [extracellular space] -> H+ [cytosol] + Hesperetin 7-O-Glucuronide (Aglycone Of Hesperidin) [cytosol]. Glucuronate transport in via proton symport Hesperetin 7-O-Glucuronide (Aglycone Of Hesperidin), no gene assigned.
- Hesperetin 7-O-Glucuronide (Aglycone Of Hesperidin) [cytosol] -> Hesperetin 7-O-Glucuronide (Aglycone Of Hesperidin) [extracellular space]. beta-glucuronidase reaction product export Hesperetin 7-O-Glucuronide (Aglycone Of Hesperidin), no gene assigned.
- ATP [cytosol] + H2O [cytosol] + magnesium [extracellular space] -> ADP [cytosol] + H+ [cytosol] + magnesium [cytosol] + phosphate [cytosol]. magnesium transport via ABC system (EC 3.6.3.2), no gene assigned. MetaNetX MNXR3513.
- magnesium [cytosol] <-> magnesium [extracellular space]. magnesium transport in/out via permease (no H+), encoded by (WP_000634647.1 or WP_000812121.1) or (GBS_RS04860 or GBS_RS02925 or GBS_RS09170). MetaNetX MNXR3516.
- ATP [cytosol] + H2O [cytosol] + D-ribose [cytosol] -> ADP [cytosol] + H+ [cytosol] + phosphate [cytosol] + D-ribose [extracellular space]. D-ribose transport out via ABC system, encoded by GBS_RS00830 and GBS_RS00820 and GBS_RS00825 and GBS_RS00815. MetaNetX MNXR69860.
- ATP [cytosol] + H2O [cytosol] + D-ribose [extracellular space] -> ADP [cytosol] + H+ [cytosol] + phosphate [cytosol] + D-ribose [cytosol]. D-ribose transport via ABC system (EC 3.6.3.17), encoded by GBS_RS00820 and GBS_RS00825 and GBS_RS00815 and GBS_RS00830. MetaNetX MNXR69860.
- H+ [extracellular space] + N-(2-Methyl-3-Chloro-5-Hydroxyphenyl)-Anthranilic Acid [extracellular space] -> H+ [cytosol] + N-(2-Methyl-3-Chloro-5-Hydroxyphenyl)-Anthranilic Acid [cytosol]. Glucuronate transport in via proton symport N-(2-Methyl-3-Chloro-5-Hydroxyphenyl)-Anthranilic Acid, no gene assigned.
- N-(2-Methyl-3-Chloro-5-Hydroxyphenyl)-Anthranilic Acid [cytosol] -> N-(2-Methyl-3-Chloro-5-Hydroxyphenyl)-Anthranilic Acid [extracellular space]. beta-glucuronidase reaction product export N-(2-Methyl-3-Chloro-5-Hydroxyphenyl)-Anthranilic Acid, no gene assigned.

Subsystem: Transport, extracellular